A KEGG organism pathway
Organism: Synechococcus elongatus PCC 7942 = FACHB-805 (Prokaryotes > Bacteria > Cyanobacteriota > Synechococcus) (part 4 of 6)
Projected from a reference pathway through KEGG orthologs, so not all of it need apply to this organism.

[Reaction sequence 53]
5. Shikimate <=> Shikimate 3-phosphate. ATP + Shikimate <=> ADP + Shikimate 3-phosphate (R02412, EC 2.7.1.71). Catalysed by shikimate kinase: Synpcc7942_0894.
6. Shikimate 3-phosphate <=> 5-O-(1-Carboxyvinyl)-3-phosphoshikimate. Phosphoenolpyruvate + Shikimate 3-phosphate <=> Orthophosphate + 5-O-(1-Carboxyvinyl)-3-phosphoshikimate (R03460, EC 2.5.1.19). Catalysed by 3-phosphoshikimate 1-carboxyvinyltransferase: Synpcc7942_0232.
7. 5-O-(1-Carboxyvinyl)-3-phosphoshikimate <=> Chorismate. 5-O-(1-Carboxyvinyl)-3-phosphoshikimate <=> Chorismate + Orthophosphate (R01714, EC 4.2.3.5). Catalysed by chorismate synthase: Synpcc7942_0212.

[Reaction sequence 54 (genes listed for only part of it)]
1. Sulfur-carrier protein <=> Adenylyl-[sulfur-carrier protein]. Reaction R07459. No gene is listed for this step.
2. Adenylyl-[sulfur-carrier protein] <=> Thiocarboxy-[sulfur-carrier protein]. Reaction R07461. No gene is listed for this step.
3. New starting compound: Glycine <=> Iminoglycine. Glycine + Oxygen <=> Iminoglycine + Hydrogen peroxide (R07463, EC 1.4.3.19). Catalysed by glycine oxidase: Synpcc7942_2406.
4. 1-Deoxy-D-xylulose 5-phosphate + Iminoglycine + Thiocarboxy-[sulfur-carrier protein] <=> 2-[(2R,5Z)-2-Carboxy-4-methylthiazol-5(2H)-ylidene]ethyl phosphate. 1-Deoxy-D-xylulose 5-phosphate + Iminoglycine + Thiocarboxy-[sulfur-carrier protein] <=> 2-[(2R,5Z)-2-Carboxy-4-methylthiazol-5(2H)-ylidene]ethyl phosphate + Sulfur-carrier protein + 2 H2O (R10247, EC 2.8.1.10). Catalysed by thiazole synthase: Synpcc7942_0576.
5. 2-[(2R,5Z)-2-Carboxy-4-methylthiazol-5(2H)-ylidene]ethyl phosphate <=> 2-(2-Carboxy-4-methylthiazol-5-yl)ethyl phosphate. Reaction R09977. No gene is listed for this step.
6. New starting compound: Aminoimidazole ribotide <=> 4-Amino-2-methyl-5-(phosphooxymethyl)pyrimidine. Aminoimidazole ribotide + S-Adenosyl-L-methionine <=> 4-Amino-2-methyl-5-(phosphooxymethyl)pyrimidine + 5'-Deoxyadenosine + L-Methionine + Formate + CO (R03472, EC 4.1.99.17). Catalysed by phosphomethylpyrimidine synthase: Synpcc7942_1096.
7. 4-Amino-2-methyl-5-(phosphooxymethyl)pyrimidine <=> 4-Amino-5-hydroxymethyl-2-methylpyrimidine diphosphate. ATP + 4-Amino-2-methyl-5-(phosphooxymethyl)pyrimidine <=> ADP + 4-Amino-5-hydroxymethyl-2-methylpyrimidine diphosphate (R04509, EC 2.7.4.7). Catalysed by hydroxymethylpyrimidine/phosphomethylpyrimidine kinase: Synpcc7942_2379.
8. 4-Amino-5-hydroxymethyl-2-methylpyrimidine diphosphate + 2-(2-Carboxy-4-methylthiazol-5-yl)ethyl phosphate <=> Thiamin monophosphate. 4-Amino-5-hydroxymethyl-2-methylpyrimidine diphosphate + 2-(2-Carboxy-4-methylthiazol-5-yl)ethyl phosphate <=> Thiamin monophosphate + Diphosphate + CO2 (R10712, EC 2.5.1.3). Catalysed by thiamine-phosphate pyrophosphorylase: Synpcc7942_1057.
9. Thiamin monophosphate <=> Thiamin diphosphate. ATP + Thiamin monophosphate <=> ADP + Thiamin diphosphate (R00617, EC 2.7.4.16). Catalysed by thiamine-monophosphate kinase: Synpcc7942_2567.

[Reaction sequence 55 (genes listed for only part of it)]
1. ADP <=> dADP. Reaction R02017. No gene is listed for this step.
2. dADP <=> dATP. ATP + dADP <=> ADP + dATP (R01137, EC 2.7.4.6). Catalysed by nucleoside-diphosphate kinase: Synpcc7942_2497.
3. New starting compound: GDP <=> dGDP. Reaction R02019. No gene is listed for this step.
4. dGDP <=> dGTP. ATP + dGDP <=> ADP + dGTP (R01857, EC 2.7.4.6). Catalysed by nucleoside-diphosphate kinase: Synpcc7942_2497.
5. New starting compound: CDP <=> dCDP. Reaction R02024. No gene is listed for this step.
6. dCDP <=> dCTP. ATP + dCDP <=> ADP + dCTP (R02326, EC 2.7.4.6). Catalysed by nucleoside-diphosphate kinase: Synpcc7942_2497.
7. New starting compound: UDP <=> dUDP. Reaction R02018. No gene is listed for this step.
8. dUDP <=> dUTP. ATP + dUDP <=> ADP + dUTP (R02331, EC 2.7.4.6). Catalysed by nucleoside-diphosphate kinase: Synpcc7942_2497.

[Reaction sequence 56 (genes listed for only part of it)]
1. UDP <=> dUDP. Reaction R02018. No gene is listed for this step.
2. dUDP <=> dUTP. Reaction R02331 (Synpcc7942_2497), as in step 8 of reaction sequence 55.
3. dUTP <=> dUMP. Reaction R02100. No gene is listed for this step.
4. dUMP <=> dTMP. 5,10-Methylenetetrahydrofolate + dUMP + NADPH + H+ <=> Tetrahydrofolate + dTMP + NADP+ (R06613, EC 2.1.1.148). Catalysed by thymidylate synthase (FAD): Synpcc7942_1044.
5. dTMP <=> dTDP. ATP + dTMP <=> ADP + dTDP (R02094, EC 2.7.4.9). Catalysed by dTMP kinase: Synpcc7942_0093.
6. dTDP <=> dTTP. ATP + dTDP <=> ADP + dTTP (R02093, EC 2.7.4.6). Catalysed by nucleoside-diphosphate kinase: Synpcc7942_2497.

[Reaction sequence 57 (genes listed for only part of it)]
1. AMP <=> IMP. Reaction R00181. No gene is listed for this step.
2. IMP <=> Inosine. IMP + H2O <=> Inosine + Orthophosphate (R01126, EC 3.1.3.5). Catalysed by 5'/3'-nucleotidase: Synpcc7942_2063.
3. From the substrate of step 1: AMP <=> Adenosine. AMP + H2O <=> Adenosine + Orthophosphate (R00183, EC 3.1.3.5). Catalysed by 5'/3'-nucleotidase: Synpcc7942_2063.
4. Adenosine <=> Inosine. Adenosine + H2O <=> Inosine + Ammonia (R01560, EC 3.5.4.4). Catalysed by adenosine deaminase: Synpcc7942_2410; purine-nucleoside/S-methyl-5'-thioadenosine phosphorylase / adenosine deaminase: Synpcc7942_0346.
5. Inosine <=> Hypoxanthine. Inosine + Orthophosphate <=> Hypoxanthine + alpha-D-Ribose 1-phosphate (R01863, EC 2.4.2.1). Catalysed by purine-nucleoside/S-methyl-5'-thioadenosine phosphorylase / adenosine deaminase: Synpcc7942_0346.
6. Hypoxanthine <=> Xanthine. Reaction R01768 or R01769. No gene is listed for this step.
7. Xanthine <=> Urate. Reaction R02103 or R02107. No gene is listed for this step.

[Reaction sequence 58]
1. Chorismate <=> Prephenate (R01715, EC 5.4.99.5). Catalysed by chorismate mutase: Synpcc7942_1915.
2. Prephenate <=> Phenylpyruvate. Prephenate <=> Phenylpyruvate + H2O + CO2 (R01373, EC 4.2.1.51). Catalysed by prephenate dehydratase: Synpcc7942_0881.
3. Phenylpyruvate <=> L-Phenylalanine. L-Phenylalanine + 2-Oxoglutarate <=> Phenylpyruvate + L-Glutamate (R00694, EC 2.6.1.1, 2.6.1.9). Catalysed by aspartate aminotransferase: Synpcc7942_2545; histidinol-phosphate aminotransferase: Synpcc7942_1030.

[Reaction sequence 59 (genes listed for only part of it)]
1. L-Methionine <=> S-Adenosyl-L-methionine. Reaction R00177 (Synpcc7942_2463), as in step 1 of reaction sequence 44.
2. S-Adenosyl-L-methionine <=> S-Adenosyl-L-homocysteine. S-Adenosyl-L-methionine + DNA cytosine <=> S-Adenosyl-L-homocysteine + 5-Methylcytosine in DNA (R04858, EC 2.1.1.37). Catalysed by DNA (cytosine-5)-methyltransferase 1: Synpcc7942_2460.
3. S-Adenosyl-L-homocysteine <=> L-Homocysteine. S-Adenosyl-L-homocysteine + H2O <=> Adenosine + L-Homocysteine (R00192, EC 3.13.2.1). Catalysed by adenosylhomocysteinase: Synpcc7942_0618.
4. L-Serine + L-Homocysteine <=> L-Cystathionine. Reaction R01290. No gene is listed for this step.

[Reaction sequence 60 (genes listed for only part of it)]
1. Tetrahydrofolate <=> 5,10-Methylenetetrahydrofolate. Reaction R00945 (Synpcc7942_0282), as in step 6 of reaction sequence 46.
2. 5,10-Methylenetetrahydrofolate <=> 5,10-Methenyltetrahydrofolate. 5,10-Methylenetetrahydrofolate + NADP+ <=> 5,10-Methenyltetrahydrofolate + NADPH (R01220, EC 1.5.1.5). Catalysed by methylenetetrahydrofolate dehydrogenase (NADP+) / methenyltetrahydrofolate cyclohydrolase: Synpcc7942_0777.
3. 5,10-Methenyltetrahydrofolate <=> 10-Formyltetrahydrofolate. 5,10-Methenyltetrahydrofolate + H2O <=> 10-Formyltetrahydrofolate + H+ (R01655, EC 3.5.4.9). Catalysed by methylenetetrahydrofolate dehydrogenase (NADP+) / methenyltetrahydrofolate cyclohydrolase: Synpcc7942_0777.
4. 10-Formyltetrahydrofolate <=> Tetrahydrofolate. Reaction R00943. No gene is listed for this step.

[Reaction sequence 61 (genes listed for only part of it)]
1. L-Valine <=> 3-Methyl-2-oxobutanoic acid. Reaction R01214 (Synpcc7942_1029), as in step 5 of reaction sequence 5.
2. 3-Methyl-2-oxobutanoic acid <=> 2-Dehydropantoate. 5,10-Methylenetetrahydrofolate + 3-Methyl-2-oxobutanoic acid + H2O <=> Tetrahydrofolate + 2-Dehydropantoate (R01226, EC 2.1.2.11). Catalysed by 3-methyl-2-oxobutanoate hydroxymethyltransferase: Synpcc7942_2381.
3. 2-Dehydropantoate <=> (R)-Pantoate. Reaction R02472. No gene is listed for this step.
4. New starting compound: L-Aspartate <=> beta-Alanine. Reaction R00489. No gene is listed for this step.
5. (R)-Pantoate + beta-Alanine <=> Pantothenate. ATP + (R)-Pantoate + beta-Alanine <=> AMP + Diphosphate + Pantothenate (R02473, EC 6.3.2.1). Catalysed by pantoate ligase / CMP/dCMP kinase: Synpcc7942_1151.

[Reaction sequence 62 (genes listed for only part of it)]
1. Pyruvate <=> (R)-2-Methylmalate. Reaction R07399. No gene is listed for this step.
2. (R)-2-Methylmalate <=> 2-Methylmaleate. (R)-2-Methylmalate <=> 2-Methylmaleate + H2O (R03896, EC 4.2.1.35). Catalysed by 3-isopropylmalate/(R)-2-methylmalate dehydratase large subunit: Synpcc7942_1898; 3-isopropylmalate/(R)-2-methylmalate dehydratase small subunit: Synpcc7942_2548.
3. 2-Methylmaleate <=> D-erythro-3-Methylmalate. 2-Methylmaleate + H2O <=> D-erythro-3-Methylmalate (R03898, EC 4.2.1.35). Catalysed by 3-isopropylmalate/(R)-2-methylmalate dehydratase large subunit: Synpcc7942_1898; 3-isopropylmalate/(R)-2-methylmalate dehydratase small subunit: Synpcc7942_2548.
4. D-erythro-3-Methylmalate <=> 2-Oxobutanoate. 2-Oxobutanoate + CO2 + NADH + H+ <=> D-erythro-3-Methylmalate + NAD+ (R00994, EC 1.1.1.85). Catalysed by 3-isopropylmalate dehydrogenase: Synpcc7942_1505.

[Reaction sequence 63 (genes listed for only part of it)]
1. GMP <=> Guanosine. GMP + H2O <=> Guanosine + Orthophosphate (R01227, EC 3.1.3.5). Catalysed by 5'/3'-nucleotidase: Synpcc7942_2063.
2. Guanosine <=> Guanine. Guanosine + Orthophosphate <=> Guanine + alpha-D-Ribose 1-phosphate (R02147, EC 2.4.2.1). Catalysed by purine-nucleoside/S-methyl-5'-thioadenosine phosphorylase / adenosine deaminase: Synpcc7942_0346.
3. Guanine <=> Xanthine. Guanine + H2O <=> Xanthine + Ammonia (R01676, EC 3.5.4.3). Catalysed by guanine deaminase: Synpcc7942_0120.
4. Xanthine <=> Urate. Reaction R02103 or R02107. No gene is listed for this step.

[Reaction sequence 64 (genes listed for only part of it)]
1. 5-(2-Hydroxyethyl)-4-methylthiazole <=> 4-Methyl-5-(2-phosphooxyethyl)thiazole. Reaction R04448. No gene is listed for this step.
2. New starting compound: 4-Amino-5-hydroxymethyl-2-methylpyrimidine <=> 4-Amino-2-methyl-5-(phosphooxymethyl)pyrimidine. ATP + 4-Amino-5-hydroxymethyl-2-methylpyrimidine <=> ADP + 4-Amino-2-methyl-5-(phosphooxymethyl)pyrimidine (R03471, EC 2.7.1.49). Catalysed by hydroxymethylpyrimidine/phosphomethylpyrimidine kinase: Synpcc7942_2379.
3. 4-Amino-2-methyl-5-(phosphooxymethyl)pyrimidine <=> 4-Amino-5-hydroxymethyl-2-methylpyrimidine diphosphate. Reaction R04509 (Synpcc7942_2379), as in step 7 of reaction sequence 54.
4. 4-Amino-5-hydroxymethyl-2-methylpyrimidine diphosphate + 4-Methyl-5-(2-phosphooxyethyl)thiazole <=> Thiamin monophosphate. 4-Amino-5-hydroxymethyl-2-methylpyrimidine diphosphate + 4-Methyl-5-(2-phosphooxyethyl)thiazole <=> Diphosphate + Thiamin monophosphate (R03223, EC 2.5.1.3). Catalysed by thiamine-phosphate pyrophosphorylase: Synpcc7942_1057.

[Reaction sequence 65 (genes listed for only part of it)]
1. Putrescine <=> N-Acetylputrescine. Reaction R01156. No gene is listed for this step.
2. N-Acetylputrescine <=> N4-Acetylaminobutanal. N-Acetylputrescine + H2O + Oxygen <=> N4-Acetylaminobutanal + Ammonia + Hydrogen peroxide (R04025, EC 1.4.3.4). Catalysed by monoamine oxidase: Synpcc7942_0369.
3. N4-Acetylaminobutanal <=> 4-Acetamidobutanoate. N4-Acetylaminobutanal + NAD+ + H2O <=> 4-Acetamidobutanoate + NADH + H+ (R05050, EC 1.2.1.3). Catalysed by aldehyde dehydrogenase (NAD+): Synpcc7942_0489.
4. 4-Acetamidobutanoate <=> 4-Aminobutanoate. Reaction R01987. No gene is listed for this step.

[Reaction sequence 66]
1. Starch <=> D-Glucose 1-phosphate. Starch + Orthophosphate <=> Amylose + D-Glucose 1-phosphate (R02111, EC 2.4.1.1). Catalysed by glycogen phosphorylase: Synpcc7942_0244; 4-alpha-glucanotransferase: Synpcc7942_1019.
2. D-Glucose 1-phosphate <=> D-Glucose 6-phosphate (R08639, EC 5.4.2.2). Catalysed by phosphoglucomutase: Synpcc7942_0156.

[Reaction sequence 67 (genes listed for only part of it)]
1. D-Glucose 1-phosphate <=> CDP-glucose. CTP + D-Glucose 1-phosphate <=> Diphosphate + CDP-glucose (R00956, EC 2.7.7.33). Catalysed by glucose-1-phosphate cytidylyltransferase: Synpcc7942_0062.
2. CDP-glucose <=> CDP-4-dehydro-6-deoxy-D-glucose. CDP-glucose <=> CDP-4-dehydro-6-deoxy-D-glucose + H2O (R02426, EC 4.2.1.45). Catalysed by CDP-glucose 4,6-dehydratase: Synpcc7942_0061.
3. CDP-4-dehydro-6-deoxy-D-glucose <=> CDP-4-dehydro-3,6-dideoxy-D-glucose. Reaction R03391 or R03392. No gene is listed for this step.
4. CDP-4-dehydro-3,6-dideoxy-D-glucose <=> CDP-abequose. Reaction R08711. No gene is listed for this step.

[Reaction sequence 68 (genes listed for only part of it)]
1. UDP-glucose <=> UDP-glucuronate. UDP-glucose + H2O + 2 NAD+ <=> UDP-glucuronate + 2 NADH + 2 H+ (R00286, EC 1.1.1.22). Catalysed by UDPglucose 6-dehydrogenase: Synpcc7942_0973.
2. UDP-glucuronate <=> UDP-D-xylose. UDP-glucuronate <=> UDP-D-xylose + CO2 (R01384, EC 4.1.1.35). Catalysed by UDP-glucuronate decarboxylase: Synpcc7942_1149.
3. UDP-D-xylose <=> UDP-L-arabinose. Reaction R01473. No gene is listed for this step.

[Further reactions]
- 2-Methyl-6-phytylquinol <=> 2,3-Dimethyl-5-phytylquinol. 2-Methyl-6-phytylquinol + S-Adenosyl-L-methionine <=> 2,3-Dimethyl-5-phytylquinol + S-Adenosyl-L-homocysteine (R07501, EC 2.1.1.295). Catalysed by MPBQ/MSBQ methyltransferase: Synpcc7942_0596.
- 6-Geranylgeranyl-2-methylbenzene-1,4-diol <=> 6-Geranylgeranyl-2,3-dimethylbenzene-1,4-diol. S-Adenosyl-L-methionine + 6-Geranylgeranyl-2-methylbenzene-1,4-diol <=> S-Adenosyl-L-homocysteine + 6-Geranylgeranyl-2,3-dimethylbenzene-1,4-diol (R10710, EC 2.1.1.295). Catalysed by MPBQ/MSBQ methyltransferase: Synpcc7942_0596.
- trans-Anhydromevalonate 5-phosphate <=> Isopentenyl phosphate. trans-Anhydromevalonate 5-phosphate <=> Isopentenyl phosphate + CO2 (R12895, EC 4.1.1.126). Catalysed by flavin prenyltransferase: Synpcc7942_1910.
- UDP-N-acetyl-alpha-D-glucosamine <=> UDP-3-O-(3-hydroxytetradecanoyl)-N-acetylglucosamine. (3R)-3-Hydroxytetradecanoyl-[acyl-carrier protein] + UDP-N-acetyl-alpha-D-glucosamine <=> Acyl-carrier protein + UDP-3-O-(3-hydroxytetradecanoyl)-N-acetylglucosamine (R04567, EC 2.3.1.129). Catalysed by UDP-N-acetylglucosamine acyltransferase: Synpcc7942_0931, Synpcc7942_2371.
- UDP-3-O-(3-hydroxytetradecanoyl)-N-acetylglucosamine <=> UDP-3-O-(3-hydroxytetradecanoyl)-D-glucosamine. UDP-3-O-(3-hydroxytetradecanoyl)-N-acetylglucosamine + H2O <=> UDP-3-O-(3-hydroxytetradecanoyl)-D-glucosamine + Acetate (R04587, EC 3.5.1.108). Catalysed by UDP-3-O-[3-hydroxymyristoyl] N-acetylglucosamine deacetylase: Synpcc7942_0929.
- UDP-3-O-(3-hydroxytetradecanoyl)-D-glucosamine <=> UDP-2,3-bis(3-hydroxytetradecanoyl)glucosamine. UDP-3-O-(3-hydroxytetradecanoyl)-D-glucosamine + (3R)-3-Hydroxytetradecanoyl-[acyl-carrier protein] <=> UDP-2,3-bis(3-hydroxytetradecanoyl)glucosamine + Acyl-carrier protein (R04550, EC 2.3.1.191). Catalysed by UDP-3-O-[3-hydroxymyristoyl] glucosamine N-acyltransferase: Synpcc7942_1449.
- UDP-2,3-bis(3-hydroxytetradecanoyl)glucosamine + Lipid X <=> Lipid A disaccharide. UDP-2,3-bis(3-hydroxytetradecanoyl)glucosamine + Lipid X <=> UDP + Lipid A disaccharide (R04606, EC 2.4.1.182). Catalysed by lipid-A-disaccharide synthase: Synpcc7942_0932.
- Chorismate <=> 4-Hydroxybenzoate. 4-Hydroxybenzoate + Pyruvate <=> Chorismate (R01302, EC 4.1.3.40). Catalysed by chorismate lyase: Synpcc7942_0091.
- 4-Hydroxybenzoate + all-trans-Polyprenyl diphosphate <=> 4-Hydroxy-3-polyprenylbenzoate. all-trans-Polyprenyl diphosphate + 4-Hydroxybenzoate <=> 4-Hydroxy-3-polyprenylbenzoate + Diphosphate (R05000, EC 2.5.1.39). Catalysed by 4-hydroxybenzoate polyprenyltransferase: Synpcc7942_1964.
- 4-Hydroxy-3-polyprenylbenzoate <=> 2-Polyprenylphenol. 2-Polyprenylphenol + CO2 <=> 4-Hydroxy-3-polyprenylbenzoate (R04985, EC 4.1.1.98). Catalysed by 4-hydroxy-3-polyprenylbenzoate decarboxylase: Synpcc7942_2588; flavin prenyltransferase: Synpcc7942_1910.
- 2-Polyprenyl-6-methoxyphenol <=> 2-Methoxy-6-all-trans-polyprenyl-1,4-benzoquinol. 2-Polyprenyl-6-methoxyphenol + Oxygen <=> 2-Methoxy-6-all-trans-polyprenyl-1,4-benzoquinol + H2O (R12658, EC 1.14.13.-). Catalysed by 2-octaprenyl-6-methoxyphenol hydroxylase: Synpcc7942_2055.
- N-Succinyl-2-L-amino-6-oxoheptanedioate <=> N-Succinyl-LL-2,6-diaminoheptanedioate. N-Succinyl-LL-2,6-diaminoheptanedioate + 2-Oxoglutarate <=> N-Succinyl-2-L-amino-6-oxoheptanedioate + L-Glutamate (R04475, EC 2.6.1.17). Catalysed by acetylornithine/N-succinyldiaminopimelate aminotransferase: Synpcc7942_0943.
- Coproporphyrin III <=> Fe-coproporphyrin III. Fe-coproporphyrin III + 2 H+ <=> Coproporphyrin III + Fe2+ (R11329, EC 4.99.1.9). Catalysed by protoporphyrin/coproporphyrin ferrochelatase: Synpcc7942_0137.
- (Z)-But-2-ene-1,2,3-tricarboxylate <=> (2S,3R)-3-Hydroxybutane-1,2,3-tricarboxylate. (2S,3R)-3-Hydroxybutane-1,2,3-tricarboxylate <=> (Z)-But-2-ene-1,2,3-tricarboxylate + H2O (R04425, EC 4.2.1.99). Catalysed by aconitate hydratase 2 / 2-methylisocitrate dehydratase: Synpcc7942_0903.
- L-Leucine <=> 4-Methyl-2-oxopentanoate. L-Leucine + 2-Oxoglutarate <=> 4-Methyl-2-oxopentanoate + L-Glutamate (R01090, EC 2.6.1.42). Catalysed by branched-chain amino acid aminotransferase: Synpcc7942_1029.
- Oxaloacetate <=> L-Aspartate. L-Aspartate + 2-Oxoglutarate <=> Oxaloacetate + L-Glutamate (R00355, EC 2.6.1.1). Catalysed by aspartate aminotransferase: Synpcc7942_2545.
- Anthraniloyl-CoA <=> 2-Methylquinolin-4-ol. Anthraniloyl-CoA + 2 Malonyl-CoA <=> 2-Methylquinolin-4-ol + 3 CO2 + 3 CoA (R12049, EC 2.3.1.-). Catalysed by acyl carrier protein: Synpcc7942_0536.
- Indoleglycerol phosphate <=> Indole. Indoleglycerol phosphate <=> Indole + D-Glyceraldehyde 3-phosphate (R02340, EC 4.2.1.20). Catalysed by tryptophan synthase alpha chain: Synpcc7942_0411; tryptophan synthase beta chain: Synpcc7942_2143.
- Acetate <=> Acetyl phosphate. ATP + Acetate <=> ADP + Acetyl phosphate (R00315, EC 2.7.2.1). Catalysed by acetate kinase: Synpcc7942_2079.
- Acetate <=> Acetyl-CoA. ATP + Acetate + CoA <=> AMP + Diphosphate + Acetyl-CoA (R00235, EC 6.2.1.1). Catalysed by acetyl-CoA synthetase: Synpcc7942_1352.
- 5,10-Methylenetetrahydrofolate <=> 5-Methyltetrahydrofolate. 5-Methyltetrahydrofolate + NAD+ <=> 5,10-Methylenetetrahydrofolate + NADH + H+ (R07168, EC 1.5.1.54). Catalysed by methylenetetrahydrofolate reductase (NADH): Synpcc7942_1309.
- 3-Amino-2-oxopropyl phosphate <=> Pyridoxine phosphate. 3-Amino-2-oxopropyl phosphate + 1-Deoxy-D-xylulose 5-phosphate <=> Pyridoxine phosphate + Orthophosphate + 2 H2O (R05838, EC 2.6.99.2). Catalysed by pyridoxine 5-phosphate synthase: Synpcc7942_1194.
- Pyridoxine phosphate <=> Pyridoxal phosphate. Pyridoxine phosphate + Oxygen <=> Hydrogen peroxide + Pyridoxal phosphate (R00278, EC 1.4.3.5). Catalysed by pyridoxamine 5'-phosphate oxidase: Synpcc7942_0070.
- 2-Dehydro-3-deoxy-6-phospho-D-gluconate <=> D-Glyceraldehyde 3-phosphate + Pyruvate (R05605, EC 4.1.2.14). Catalysed by 2-dehydro-3-deoxyphosphogluconate aldolase / (4S)-4-hydroxy-2-oxoglutarate aldolase: Synpcc7942_0017.
- Thiamin monophosphate <=> Thiamine. Thiamin monophosphate + H2O <=> Thiamine + Orthophosphate (R02135, EC 3.1.3.100). Catalysed by ribosome biogenesis GTPase / thiamine phosphate phosphatase: Synpcc7942_2076.
- 2-trans,6-trans-Farnesal <=> Farnesoic acid. 2-trans,6-trans-Farnesal + NAD+ + H2O <=> Farnesoic acid + NADH + H+ (R08146, EC 1.2.1.3). Catalysed by aldehyde dehydrogenase (NAD+): Synpcc7942_0489.
- 5-Amino-6-(1-D-ribitylamino)uracil <=> 5-Amino-5-(4-hydroxybenzyl)-6-(D-ribitylimino)-5,6-dihydrouracil. 5-Amino-6-(1-D-ribitylamino)uracil + L-Tyrosine + S-Adenosyl-L-methionine <=> 5-Amino-5-(4-hydroxybenzyl)-6-(D-ribitylimino)-5,6-dihydrouracil + Iminoglycine + L-Methionine + 5'-Deoxyadenosine (R12161, EC 2.5.1.147). Catalysed by 5-amino-6-(D-ribitylamino)uracil---L-tyrosine 4-hydroxyphenyl transferase: Synpcc7942_0686.
- 5-Amino-5-(4-hydroxybenzyl)-6-(D-ribitylimino)-5,6-dihydrouracil <=> 7,8-Didemethyl-8-hydroxy-5-deazariboflavin. 5-Amino-5-(4-hydroxybenzyl)-6-(D-ribitylimino)-5,6-dihydrouracil + S-Adenosyl-L-methionine <=> 7,8-Didemethyl-8-hydroxy-5-deazariboflavin + Ammonia + L-Methionine + 5'-Deoxyadenosine (R12162, EC 4.3.1.32). Catalysed by 7,8-didemethyl-8-hydroxy-5-deazariboflavin synthase: Synpcc7942_0892.
- Starch <=> Maltodextrin. Starch + n H2O <=> (n+1) Maltodextrin (R11261, EC 3.2.1.68). Catalysed by isoamylase: Synpcc7942_0086.
- 7,8-Dihydroneopterin 3'-triphosphate <=> 6-Pyruvoyltetrahydropterin. 7,8-Dihydroneopterin 3'-triphosphate <=> 6-Pyruvoyltetrahydropterin + Triphosphate (R04286, EC 4.2.3.12). Catalysed by 6-pyruvoyltetrahydropterin/6-carboxytetrahydropterin synthase: Synpcc7942_1184, Synpcc7942_1953.
- Ammonia <=> L-Glutamine. ATP + L-Glutamate + Ammonia <=> ADP + Orthophosphate + L-Glutamine (R00253, EC 6.3.1.2). Catalysed by glutamine synthetase: Synpcc7942_0169, Synpcc7942_2156, Synpcc7942_2296.
- (2R)-O-Phospho-3-sulfolactate <=> (2R)-3-Sulfolactate. (2R)-O-Phospho-3-sulfolactate + H2O <=> (2R)-3-Sulfolactate + Orthophosphate (R05789, EC 3.1.3.71). Catalysed by 2-phosphosulfolactate phosphatase: Synpcc7942_2589.
- D-glycero-beta-D-manno-Heptose 7-phosphate <=> D-glycero-beta-D-manno-Heptose 1,7-bisphosphate. ATP + D-glycero-beta-D-manno-Heptose 7-phosphate <=> ADP + D-glycero-beta-D-manno-Heptose 1,7-bisphosphate (R05646, EC 2.7.1.167). Catalysed by D-glycero-beta-D-manno-heptose-7-phosphate kinase: Synpcc7942_2339.
- D-glycero-beta-D-manno-Heptose 1-phosphate <=> ADP-D-glycero-beta-D-manno-heptose. ATP + D-glycero-beta-D-manno-Heptose 1-phosphate <=> Diphosphate + ADP-D-glycero-beta-D-manno-heptose (R05644, EC 2.7.7.70). Catalysed by D-glycero-beta-D-manno-heptose 1-phosphate adenylyltransferase: Synpcc7942_1884.
- L-Tyrosine <=> 3-(4-Hydroxyphenyl)pyruvate. L-Tyrosine + 2-Oxoglutarate <=> 3-(4-Hydroxyphenyl)pyruvate + L-Glutamate (R00734, EC 2.6.1.1, 2.6.1.9). Catalysed by aspartate aminotransferase: Synpcc7942_2545; histidinol-phosphate aminotransferase: Synpcc7942_1030.
- GTP <=> (8S)-3',8-Cyclo-7,8-dihydroguanosine 5'-triphosphate. GTP + S-Adenosyl-L-methionine + Reduced acceptor <=> (8S)-3',8-Cyclo-7,8-dihydroguanosine 5'-triphosphate + 5'-Deoxyadenosine + L-Methionine + Acceptor (R09394, EC 4.1.99.22). Catalysed by GTP 3',8-cyclase: Synpcc7942_1282.
- Precursor Z <=> Molybdopterin. Precursor Z + 2 Thiocarboxy-[sulfur-carrier protein] <=> Molybdopterin + 2 Sulfur-carrier protein (R09395, EC 2.8.1.12). Catalysed by molybdopterin synthase catalytic subunit: Synpcc7942_1283.
- Adenylated molybdopterin <=> Molybdoenzyme molybdenum cofactor. Adenylated molybdopterin + Molybdate <=> Molybdoenzyme molybdenum cofactor + AMP + H2O (R09735, EC 2.10.1.1). Catalysed by molybdopterin molybdotransferase: Synpcc7942_1286.
- 3-Aminopropanal <=> beta-Alanine. 3-Aminopropanal + NAD+ + H2O <=> beta-Alanine + NADH + H+ (R00904, EC 1.2.1.3). Catalysed by aldehyde dehydrogenase (NAD+): Synpcc7942_0489.
- 8-Amino-7-(carboxyamino)nonanoate <=> Dethiobiotin. 8-Amino-7-(carboxyamino)nonanoate + ATP <=> Dethiobiotin + ADP + Orthophosphate (R12934, EC 6.3.3.3). Catalysed by dethiobiotin synthetase: Synpcc7942_0030.
- Decaprenol phosphate + UDP-N-acetyl-D-glucosamine <=> GlcNAc-pyrophosphoryldecaprenol. UDP-N-acetyl-D-glucosamine + Decaprenol phosphate <=> UMP + GlcNAc-pyrophosphoryldecaprenol (R12075, EC 2.7.8.35). Catalysed by UDP-GlcNAc:undecaprenyl-phosphate/decaprenyl-phosphate GlcNAc-1-phosphate transferase: Synpcc7942_0281.
- 1D-myo-Inositol 3-phosphate <=> myo-Inositol. 1D-myo-Inositol 3-phosphate + H2O <=> myo-Inositol + Orthophosphate (R01187, EC 3.1.3.25). Catalysed by myo-inositol-1(or 4)-monophosphatase: Synpcc7942_1763, Synpcc7942_2582.
- L-Arginine <=> Agmatine. L-Arginine <=> Agmatine + CO2 (R00566, EC 4.1.1.19). Catalysed by arginine decarboxylase: Synpcc7942_1037.
- UDP-alpha-D-galactose <=> UDP-glucose. UDP-glucose <=> UDP-alpha-D-galactose (R00291, EC 5.1.3.2). Catalysed by UDP-glucose 4-epimerase: Synpcc7942_0320.
- 1-Acyl-sn-glycerol 3-phosphate <=> Phosphatidate. Phosphatidate + CoA <=> 1-Acyl-sn-glycerol 3-phosphate + Acyl-CoA (R02241, EC 2.3.1.51). Catalysed by 1-acyl-sn-glycerol-3-phosphate acyltransferase: Synpcc7942_1457.
- 2,5-Dioxopentanoate <=> 2-Oxoglutarate. 2,5-Dioxopentanoate + NADP+ + H2O <=> 2-Oxoglutarate + NADPH + H+ (R00264, EC 1.2.1.3). Catalysed by aldehyde dehydrogenase (NAD+): Synpcc7942_0489.
- (S)-1-Pyrroline-5-carboxylate <=> L-Proline. L-Proline + NAD+ <=> (S)-1-Pyrroline-5-carboxylate + NADH + H+ (R01248, EC 1.5.1.2). Catalysed by pyrroline-5-carboxylate reductase: Synpcc7942_2058.
- delta-Carotene <=> alpha-Carotene (R06962, EC 5.5.1.19). Catalysed by lycopene beta-cyclase: Synpcc7942_2062.
- 1,6-Anhydro-N-acetyl-beta-muramate <=> N-Acetylmuramic acid 6-phosphate. ATP + 1,6-Anhydro-N-acetyl-beta-muramate + H2O <=> ADP + N-Acetylmuramic acid 6-phosphate (R12755, EC 2.7.1.170). Catalysed by anhydro-N-acetylmuramic acid kinase: Synpcc7942_1093.
- 3-Phospho-D-glycerate <=> 3-Phosphonooxypyruvate. 3-Phospho-D-glycerate + NAD+ <=> 3-Phosphonooxypyruvate + NADH + H+ (R01513, EC 1.1.1.95). Catalysed by D-3-phosphoglycerate dehydrogenase / 2-oxoglutarate reductase: Synpcc7942_1501.
- L-Arogenate <=> L-Tyrosine. L-Arogenate + NADP+ <=> L-Tyrosine + CO2 + NADPH + H+ (R00733, EC 1.3.1.78). Catalysed by arogenate dehydrogenase (NADP+): Synpcc7942_0660.
- alpha-D-Glucose 6-phosphate <=> D-Glucose 1-phosphate. D-Glucose 1-phosphate <=> alpha-D-Glucose 6-phosphate (R00959, EC 5.4.2.2). Catalysed by phosphoglucomutase: Synpcc7942_0156.
- Phosphatidate <=> CDP-diacylglycerol. CTP + Phosphatidate <=> Diphosphate + CDP-diacylglycerol (R01799, EC 2.7.7.41). Catalysed by phosphatidate cytidylyltransferase: Synpcc7942_0394.
- L-Arogenate <=> L-Phenylalanine. L-Arogenate <=> L-Phenylalanine + H2O + CO2 (R00691, EC 4.2.1.51). Catalysed by prephenate dehydratase: Synpcc7942_0881.
- UDP-glucose <=> UDP-6-sulfoquinovose. UDP-glucose + Sulfite <=> UDP-6-sulfoquinovose + H2O (R05775, EC 3.13.1.1). Catalysed by UDP-sulfoquinovose synthase: Synpcc7942_0578.
- gamma-L-Glutamyl-L-cysteine <=> Glutathione. ATP + gamma-L-Glutamyl-L-cysteine + Glycine <=> ADP + Orthophosphate + Glutathione (R00497, EC 6.3.2.3). Catalysed by glutathione synthase: Synpcc7942_2324.
- 2-Methyl-6-solanyl-1,4-benzoquinol <=> Plastoquinol-9. S-Adenosyl-L-methionine + 2-Methyl-6-solanyl-1,4-benzoquinol <=> S-Adenosyl-L-homocysteine + Plastoquinol-9 (R10709, EC 2.1.1.295). Catalysed by MPBQ/MSBQ methyltransferase: Synpcc7942_0596.
- GDP-4-dehydro-6-deoxy-D-mannose <=> GDP-L-fucose. GDP-L-fucose + NADP+ <=> GDP-4-dehydro-6-deoxy-D-mannose + NADPH + H+ (R05692, EC 1.1.1.271). Catalysed by GDP-L-fucose synthase: Synpcc7942_1700.
- UDP-N-acetyl-alpha-D-glucosamine <=> UDP-N-acetyl-D-mannosamine (R00420, EC 5.1.3.14). Catalysed by UDP-N-acetylglucosamine 2-epimerase (non-hydrolysing): Synpcc7942_0552.
- Hexadecanoic acid <=> Palmitoyl-CoA. ATP + Hexadecanoic acid + CoA <=> AMP + Palmitoyl-CoA + Diphosphate (R01280, EC 6.2.1.3). Catalysed by long-chain-fatty-acid---CoA ligase: Synpcc7942_0918.
- Ubiquinone + NADH + H+ => Ubiquinol + NAD+. Ubiquinone + NADH + H+ + 4 H+ <=> Ubiquinol + NAD+ + 4 H+ (R11945, EC 7.1.1.2). Catalysed by NAD(P)H-quinone oxidoreductase subunit 1: Synpcc7942_1343; NAD(P)H-quinone oxidoreductase subunit 2: Synpcc7942_1415; NAD(P)H-quinone oxidoreductase subunit 3: Synpcc7942_1180; NAD(P)H-quinone oxidoreductase subunit 4: Synpcc7942_0609, Synpcc7942_1439, Synpcc7942_1976, Synpcc7942_2092; NAD(P)H-quinone oxidoreductase subunit 4L: Synpcc7942_1346; NAD(P)H-quinone oxidoreductase subunit 5: Synpcc7942_0309, Synpcc7942_1977, Synpcc7942_2091; NAD(P)H-quinone oxidoreductase subunit 6: Synpcc7942_1345; NAD(P)H-quinone oxidoreductase subunit H: Synpcc7942_1743; NAD(P)H-quinone oxidoreductase subunit I: Synpcc7942_1344; NAD(P)H-quinone oxidoreductase subunit J: Synpcc7942_1182; NAD(P)H-quinone oxidoreductase subunit K: Synpcc7942_1181; NAD(P)H-quinone oxidoreductase subunit L: Synpcc7942_0413; NAD(P)H-quinone oxidoreductase subunit M: Synpcc7942_1982; NAD(P)H-quinone oxidoreductase subunit N: Synpcc7942_2234; bidirectional [NiFe] hydrogenase diaphorase subunit: Synpcc7942_0278; bidirectional [NiFe] hydrogenase diaphorase subunit: Synpcc7942_0279; bidirectional [NiFe] hydrogenase diaphorase subunit: Synpcc7942_2557.
- D-Ribose 5-phosphate <=> 5-Phospho-alpha-D-ribose 1-diphosphate. ATP + D-Ribose 5-phosphate <=> AMP + 5-Phospho-alpha-D-ribose 1-diphosphate (R01049, EC 2.7.6.1). Catalysed by ribose-phosphate pyrophosphokinase: Synpcc7942_2113.
- Plastoquinol + Oxidized plastocyanin => Plastoquinone + Reduced plastocyanin. Plastoquinol + 2 Oxidized plastocyanin + 2 H+ <=> Plastoquinone + 2 Reduced plastocyanin + 4 H+ (R03817, EC 7.1.1.6). Catalysed by cytochrome b6-f complex iron-sulfur subunit: Synpcc7942_1232.
- Plastoquinone + H2O => Plastoquinol + Oxygen. 2 H2O + 2 Plastoquinone + 4 hn <=> Oxygen + 2 Plastoquinol (R09503, EC 1.10.3.9). Catalysed by photosystem II P680 reaction center D1 protein: Synpcc7942_0424, Synpcc7942_0893, Synpcc7942_1389; photosystem II P680 reaction center D2 protein: Synpcc7942_0655, Synpcc7942_1637.
- Reduced plastocyanin + Oxidized ferredoxin => Oxidized plastocyanin + Reduced ferredoxin. Reduced plastocyanin + Oxidized ferredoxin + hn <=> Oxidized plastocyanin + Reduced ferredoxin (R09542, EC 1.97.1.12). Catalysed by photosystem I P700 chlorophyll a apoprotein A1: Synpcc7942_2049; photosystem I P700 chlorophyll a apoprotein A2: Synpcc7942_2048; photosystem I iron-sulfur center: Synpcc7942_0535.
- 2-Oxoadipate <=> Glutaryl-CoA. 2-Oxoadipate + CoA + NAD+ <=> Glutaryl-CoA + CO2 + NADH + H+ (R01933, EC 1.2.1.-). Catalysed by dihydrolipoyl dehydrogenase: Synpcc7942_1198.
- Malonyl-[acyl-carrier protein] + Hexadecanoyl-[acp] <=> 3-Oxostearoyl-[acp]. Hexadecanoyl-[acp] + Malonyl-[acyl-carrier protein] <=> 3-Oxostearoyl-[acp] + Acyl-carrier protein + CO2 (R07762, EC 2.3.1.179). Catalysed by 3-oxoacyl-[acyl-carrier-protein] synthase II: Synpcc7942_0537.
- 3-Oxostearoyl-[acp] <=> (3R)-3-Hydroxyoctadecanoyl-[acyl-carrier protein]. 3-Oxostearoyl-[acp] + NADPH + H+ <=> (3R)-3-Hydroxyoctadecanoyl-[acyl-carrier protein] + NADP+ (R07763, EC 1.1.1.100). Catalysed by 3-oxoacyl-[acyl-carrier protein] reductase: Synpcc7942_0684.
- (3R)-3-Hydroxyoctadecanoyl-[acyl-carrier protein] <=> (2E)-Octadecenoyl-[acp]. (3R)-3-Hydroxyoctadecanoyl-[acyl-carrier protein] <=> (2E)-Octadecenoyl-[acp] + H2O (R07764, EC 2.3.1.-, 4.2.1.-). Catalysed by 3-hydroxyacyl-[acyl-carrier-protein] dehydratase: Synpcc7942_0930.
- (2E)-Octadecenoyl-[acp] <=> Octadecanoyl-[acyl-carrier protein]. (2E)-Octadecenoyl-[acp] + NADH + H+ <=> Octadecanoyl-[acyl-carrier protein] + NAD+ (R07765, EC 1.3.1.9). Catalysed by enoyl-[acyl-carrier protein] reductase I: Synpcc7942_0126.
- Octanoic acid <=> [Lipoyl-carrier protein E2]-N6-octanoyl-L-lysine. ATP + Octanoic acid + Lipoyl-carrier protein E2 <=> [Lipoyl-carrier protein E2]-N6-octanoyl-L-lysine + AMP + Diphosphate (R12429, EC 6.3.1.20). Catalysed by lipoate---protein ligase: Synpcc7942_1411.
- Retinol <=> Retinal. Retinol + NAD+ <=> Retinal + NADH + H+ (R02124, EC 1.1.1.1). Catalysed by S-(hydroxymethyl)glutathione dehydrogenase / alcohol dehydrogenase: Synpcc7942_0459.
- CoA <=> Acyl-carrier protein. CoA + Apo-[acyl-carrier protein] <=> Adenosine 3',5'-bisphosphate + Acyl-carrier protein (R01625, EC 2.7.8.-). Catalysed by 4'-phosphopantetheinyl transferase: Synpcc7942_1805.

This pathway is Metabolic pathways - Synechococcus elongatus PCC 7942 = FACHB-805.
KEGG pathway syf01100
